One subsystem of BtaSBML2964 (kaist-sbml/BtaSBML2964), a genome-scale metabolic model of Homo sapiens: 66 reactions and 51 genes.

reaction | equation | compartment | EC | gene rule | PMID
MAR02029 | 2 H+ + O2 + testosterone => 19-hydroxytestosterone + H2O | cytosol | 1.14.14.1 | CYP1B1 or CYP2F1 or CYP2E1 or CYP2A13 or CYP19A1 or CYP4B1 or CYP1A1 or CYP2U1 or CYP1A2 or CYP2S1 or CYP2B6 or CYP2D6 [CYP2D14] or CYP2C18 [CYP2C90] or CYP2J2 [LOC511936] or CYP3A4 [CYP3A74] or CYP4X1 [LOC100847677] | -
MAR02030 | 19-hydroxytestosterone + 2 H+ + O2 => 19-oxo-testosterone + 2 H2O | cytosol | 1.14.14.1 | CYP1B1 or CYP2F1 or CYP2E1 or CYP2A13 or CYP19A1 or CYP4B1 or CYP1A1 or CYP2U1 or CYP1A2 or CYP2S1 or CYP2B6 or CYP2D6 [CYP2D14] or CYP2C18 [CYP2C90] or CYP2J2 [LOC511936] or CYP3A4 [CYP3A74] or CYP4X1 [LOC100847677] | -
MAR02031 | 19-oxo-testosterone + NADPH + O2 => estradiol-17beta + formate + H2O + NADP+ | cytosol | 1.14.14.1 | CYP1B1 or CYP2F1 or CYP2E1 or CYP2A13 or CYP19A1 or CYP4B1 or CYP1A1 or CYP2U1 or CYP1A2 or CYP2S1 or CYP2B6 or CYP2D6 [CYP2D14] or CYP2C18 [CYP2C90] or CYP2J2 [LOC511936] or CYP3A4 [CYP3A74] or CYP4X1 [LOC100847677] | -
MAR02042 | estradiol-17beta + H+ + NADPH + O2 => 2-hydroxyestradiol-17beta + H2O + NADP+ | cytosol | 1.14.14.1 | CYP1B1 or CYP2F1 or CYP2E1 or CYP2A13 or CYP19A1 or CYP4B1 or CYP1A1 or CYP2U1 or CYP1A2 or CYP2S1 or CYP2B6 or CYP2D6 [CYP2D14] or CYP2C18 [CYP2C90] or CYP2J2 [LOC511936] or CYP3A4 [CYP3A74] or CYP4X1 [LOC100847677] | 9380738
MAR02044 | 2-hydroxy-3-methoxy-17beta-estradiol + H+ + SAH <=> 2-hydroxyestradiol-17beta + SAM | cytosol | 2.1.1.6 | COMT or LRRC51 or TOMT | 9380738, 11559542, 9380738, 11559542, 11559542, 9380738, 9380738, 11559542
MAR02045 | 2-hydroxyestradiol-17beta + SAM <=> 2-methoxyestradiol-17beta + H+ + SAH | cytosol | 2.1.1.6 | COMT or LRRC51 or TOMT | 11559542
MAR02099 | 17beta-estradiol-2,3-semiquinone + 2 H2O <=> 2-hydroxyestradiol-17beta + H+ + H2O2 | cytosol | 1.11.1.7, 1.11.1.8, 1.11.2.2 | LPO or PRDX6 or TPO or MPO | -
MAR02046 | estradiol-17beta + H+ + NADPH + O2 => 4-hydroxy-17beta-estradiol + H2O + NADP+ | cytosol | 1.14.13.67 | CYP3A4 [CYP3A74] | 1449532, 9380738, 9380738, 1449532, 1449532, 9380738, 9380738, 1449532
MAR02048 | 4-hydroxy-17beta-estradiol + SAM <=> 4-methoxy-17beta-estradiol + H+ + SAH | cytosol | 2.1.1.6 | COMT or LRRC51 or TOMT | 9380738, 11559542, 11559542, 11559542, 11559542, 9380738, 9380738, 9380738
MAR02088 | 17beta-estradiol-3,4-semiquinone + 2 H2O <=> 4-hydroxy-17beta-estradiol + H2O2 | cytosol | 1.11.1.7, 1.11.1.8, 1.11.2.2 | LPO or PRDX6 or TPO or MPO | -
19-hydroxyandrostenedione,NADPH---hemoprotein reductase:oxygen 19-oxidoreductase | 4-androstene-3,17-dione + 2 H+ + O2 => 19-hydroxyandrostenedione + H2O | cytosol | 1.14.14.1 | CYP1B1 or CYP2F1 or CYP2E1 or CYP2A13 or CYP19A1 or CYP4B1 or CYP1A1 or CYP2U1 or CYP1A2 or CYP2S1 or CYP2B6 or CYP2D6 [CYP2D14] or CYP2C18 [CYP2C90] or CYP2J2 [LOC511936] or CYP3A4 [CYP3A74] or CYP4X1 [LOC100847677] | -
MAR02033 | 19-hydroxyandrostenedione + 2 H+ + O2 => 19-oxoandrostenedione + 2 H2O | cytosol | 1.14.14.1 | CYP1B1 or CYP2F1 or CYP2E1 or CYP2A13 or CYP19A1 or CYP4B1 or CYP1A1 or CYP2U1 or CYP1A2 or CYP2S1 or CYP2B6 or CYP2D6 [CYP2D14] or CYP2C18 [CYP2C90] or CYP2J2 [LOC511936] or CYP3A4 [CYP3A74] or CYP4X1 [LOC100847677] | -
19-oxoandrostenedione,NADPH---hemoprotein reductase:oxygen oxidoreductase (aromatizing, formate-forming) | 19-oxoandrostenedione + NADPH + O2 => estrone + formate + H2O + NADP+ | cytosol | 1.14.14.1 | CYP1B1 or CYP2F1 or CYP2E1 or CYP2A13 or CYP19A1 or CYP4B1 or CYP1A1 or CYP2U1 or CYP1A2 or CYP2S1 or CYP2B6 or CYP2D6 [CYP2D14] or CYP2C18 [CYP2C90] or CYP2J2 [LOC511936] or CYP3A4 [CYP3A74] or CYP4X1 [LOC100847677] | -
Estradiol-17beta:NADP+ 17-oxidoreductase | estrone + H+ + NADPH => estradiol-17beta + NADP+ | cytosol | 1.1.1.62 | HSD17B7 or HSD17B2 or AKR1C3 or HSD17B8 or HSD17B1 or HSD17B12 or HSD17B6 or HSD17B11 or LOC527068 | 19027824
3'-Phosphoadenylylsulfate:estrone 3-sulfotransferase | estrone + PAPS => estrone 3-sulfate + H+ + PAP | cytosol | 2.8.2.4 | SULT1E1 or SULT1A1 | -
Estrone 3-sulfate sulfohydrolase | estrone 3-sulfate + H2O => estrone + H+ + sulfate | cytosol | 3.1.6.1, 3.1.6.2 | ARSL or STS or ARSD [LOC516494] | -
MAR02049 | estrone + H+ + NADPH + O2 => 4-hydroxyestrone + H2O + NADP+ | cytosol | 1.14.13.67 | CYP3A4 [CYP3A74] | 9380738, 1449532, 9380738, 9380738, 9380738, 1449532, 1449532, 1449532
MAR02052 | 4-hydroxyestrone + SAM <=> 4-methoxyestrone + H+ + SAH | cytosol | 2.1.1.6 | COMT or LRRC51 or TOMT | 9380738, 11559542, 11559542, 11559542, 9380738, 11559542, 9380738, 9380738
MAR02076 | 4-hydroxyestrone + H+ + H2O2 <=> estrone-3,4-semiquinone + 2 H2O | cytosol | 1.11.1.7, 1.11.1.8, 1.11.2.2 | LPO or PRDX6 or TPO or MPO | -
MAR02079 | estrone-3,4-semiquinone + O2 => estrone-3,4-quinone + H+ + O2- | cytosol | - | - | 9380738, 9380738, 9380738
MAR02083 | 4-hydroxyestrone-2-S-glutathione <=> estrone-3,4-quinone + GSH | cytosol | 2.5.1.18 | GSTO2 or GSTM3 or GSTA4 or GSTA2 or GSTO1 or HPGDS or GSTZ1 or MGST1 or GSTP1 or GSTM1 or MGST3 or GSTT2 or GSTK1 | 9380738, 12119004, 12119004, 12119004, 9380738, 12119004, 9380738, 9380738
MAR02068 | 2-hydroxyestrone-1-S-glutathione <=> estrone-2,3-quinone + GSH | cytosol | 2.5.1.18 | GSTO2 or GSTM3 or GSTA4 or GSTA2 or GSTO1 or HPGDS or GSTZ1 or MGST1 or GSTP1 or GSTM1 or MGST3 or GSTT2 or GSTK1 | 9380738, 12119004, 12119004, 12119004, 12119004, 9380738, 9380738, 9380738
MAR02072 | 2-hydroxyestrone-4-S-glutathione <=> estrone-2,3-quinone + GSH | cytosol | 2.5.1.18 | GSTO2 or GSTM3 or GSTA4 or GSTA2 or GSTO1 or HPGDS or GSTZ1 or MGST1 or GSTP1 or GSTM1 or MGST3 or GSTT2 or GSTK1 | 9380738
MAR02095 | 17beta-estradiol-3,4-quinone + GSH <=> 4-hydroxy-17beta-estradiol-2-S-glutathione | cytosol | 2.5.1.18 | GSTO2 or GSTM3 or GSTA4 or GSTA2 or GSTO1 or HPGDS or GSTZ1 or MGST1 or GSTP1 or GSTM1 or MGST3 or GSTT2 or GSTK1 | 12119004, 9380738, 9380738, 12119004, 9380738, 12119004, 9380738, 12119004
MAR02106 | 17beta-estradiol-2,3-quinone + GSH <=> 2-hydroxy-17beta-estradiol-4-S-glutathione | cytosol | 2.5.1.18 | GSTO2 or GSTM3 or GSTA4 or GSTA2 or GSTO1 or HPGDS or GSTZ1 or MGST1 or GSTP1 or GSTM1 or MGST3 or GSTT2 or GSTK1 | 9705753
MAR02110 | 17beta-estradiol-2,3-quinone + GSH <=> 2-hydroxy-17beta-estradiol-1-S-glutathione | cytosol | 2.5.1.18 | GSTO2 or GSTM3 or GSTA4 or GSTA2 or GSTO1 or HPGDS or GSTZ1 or MGST1 or GSTP1 or GSTM1 or MGST3 or GSTT2 or GSTK1 | 9380738
MAR02053 | estrone + H+ + NADPH + O2 => 16alpha-hydroxyestrone + H2O + NADP+ | cytosol | 1.14.14.1 | CYP1B1 or CYP2F1 or CYP2E1 or CYP2A13 or CYP19A1 or CYP4B1 or CYP1A1 or CYP2U1 or CYP1A2 or CYP2S1 or CYP2B6 or CYP2D6 [CYP2D14] or CYP2C18 [CYP2C90] or CYP2J2 [LOC511936] or CYP3A4 [CYP3A74] or CYP4X1 [LOC100847677] or CYP3A76 | 12038704, 10337002
MAR02055 | estrone + H+ + NADPH + O2 => 2-hydroxyestrone + H2O + NADP+ | cytosol | 1.14.13.67 | CYP3A4 [CYP3A74] | 9380738, 1449532, 9380738, 1449532, 9380738, 1449532, 9380738, 1449532
S-adenosyl-L-methionine:2-Hydroxyestrone O-methyltransferase | 2-hydroxyestrone + SAM <=> 2-methoxyestrone + H+ + SAH | cytosol | 2.1.1.6 | COMT or LRRC51 or TOMT | 11559542, 9380738, 11559542, 9380738, 9380738, 11559542, 11559542, 9380738
MAR02060 | 2-hydroxy-3-methoxyestrone + H+ + SAH <=> 2-hydroxyestrone + SAM | cytosol | 2.1.1.6 | COMT or LRRC51 or TOMT | 9380738, 9380738, 11559542, 11559542, 9380738, 9380738, 11559542, 11559542
MAR02061 | 2-hydroxyestrone + H+ + H2O2 <=> estrone-2,3-semiquinone + 2 H2O | cytosol | 1.11.1.7, 1.11.1.8, 1.11.2.2 | LPO or PRDX6 or TPO or MPO | -
MAR02064 | estrone-2,3-semiquinone + O2 => estrone-2,3-quinone + H+ + O2- | cytosol | - | - | 9380738, 9380738, 9380738
MAR02043 | estradiol-17beta + H+ + NADPH + O2 => 2-hydroxyestradiol-17beta + H2O + NADP+ | endoplasmic reticulum | 1.14.14.1 | CYP1B1 or CYP2F1 or CYP2E1 or CYP2A13 or CYP19A1 or CYP4B1 or CYP1A1 or CYP2U1 or CYP1A2 or CYP2S1 or CYP2B6 or CYP2D6 [CYP2D14] or CYP2C18 [CYP2C90] or CYP2J2 [LOC511936] or CYP3A4 [CYP3A74] or CYP4X1 [LOC100847677] | 9380738
MAR02047 | estradiol-17beta + H+ + NADPH + O2 => 4-hydroxy-17beta-estradiol + H2O + NADP+ | endoplasmic reticulum | 1.14.13.67 | CYP3A4 [CYP3A74] | 1449532, 9380738, 9380738, 1449532, 1449532, 9380738, 9380738, 1449532
MAR02050 | estrone + H+ + NADPH + O2 => 4-hydroxyestrone + H2O + NADP+ | lysosome | 1.14.13.67 | CYP3A4 [CYP3A74] | 9380738, 1449532, 9380738, 9380738, 9380738, 1449532, 1449532, 1449532
MAR02077 | 4-hydroxyestrone + H+ + H2O2 <=> estrone-3,4-semiquinone + 2 H2O | lysosome | 1.11.1.7, 1.11.1.8, 1.11.2.2 | LPO or PRDX6 or TPO or MPO | -
MAR02051 | estrone + H+ + NADPH + O2 => 4-hydroxyestrone + H2O + NADP+ | endoplasmic reticulum | 1.14.13.67 | CYP3A4 [CYP3A74] | 9380738, 1449532, 9380738, 9380738, 9380738, 1449532, 1449532, 1449532
MAR02078 | 4-hydroxyestrone + H+ + H2O2 <=> estrone-3,4-semiquinone + 2 H2O | endoplasmic reticulum | 1.11.1.7, 1.11.1.8, 1.11.2.2 | LPO or PRDX6 or TPO or MPO | -
MAR02054 | estrone + H+ + NADPH + O2 => 16alpha-hydroxyestrone + H2O + NADP+ | endoplasmic reticulum | 1.14.14.1 | CYP1B1 or CYP2F1 or CYP2E1 or CYP2A13 or CYP19A1 or CYP4B1 or CYP1A1 or CYP2U1 or CYP1A2 or CYP2S1 or CYP2B6 or CYP2D6 [CYP2D14] or CYP2C18 [CYP2C90] or CYP2J2 [LOC511936] or CYP3A4 [CYP3A74] or CYP4X1 [LOC100847677] or CYP3A76 | 12038704, 10337002
MAR02056 | estrone + H+ + NADPH + O2 => 2-hydroxyestrone + H2O + NADP+ | lysosome | 1.14.13.67 | CYP3A4 [CYP3A74] | 9380738, 1449532, 9380738, 1449532, 9380738, 1449532, 9380738, 1449532
MAR02062 | 2-hydroxyestrone + H+ + H2O2 <=> estrone-2,3-semiquinone + 2 H2O | lysosome | 1.11.1.7, 1.11.1.8, 1.11.2.2 | LPO or PRDX6 or TPO or MPO | -
MAR02057 | estrone + H+ + NADPH + O2 => 2-hydroxyestrone + H2O + NADP+ | endoplasmic reticulum | 1.14.13.67 | CYP3A4 [CYP3A74] | 9380738, 1449532, 9380738, 1449532, 9380738, 1449532, 9380738, 1449532
S-adenosyl-L-methionine:2-Hydroxyestrone O-methyltransferase | 2-hydroxyestrone + SAM <=> 2-methoxyestrone + H+ + SAH | endoplasmic reticulum | 2.1.1.6 | COMT or LRRC51 or TOMT | 11559542, 9380738, 11559542, 9380738, 9380738, 11559542, 11559542, 9380738
MAR02063 | 2-hydroxyestrone + H+ + H2O2 <=> estrone-2,3-semiquinone + 2 H2O | endoplasmic reticulum | 1.11.1.7, 1.11.1.8, 1.11.2.2 | LPO or PRDX6 or TPO or MPO | -
MAR02069 | 2-hydroxyestrone-1-S-glutathione <=> estrone-2,3-quinone + GSH | mitochondria | 2.5.1.18 | GSTO2 or GSTM3 or GSTA4 or GSTA2 or GSTO1 or HPGDS or GSTZ1 or MGST1 or GSTP1 or GSTM1 or MGST3 or GSTT2 or GSTK1 | 9380738, 12119004, 12119004, 12119004, 12119004, 9380738, 9380738, 9380738
MAR02073 | 2-hydroxyestrone-4-S-glutathione <=> estrone-2,3-quinone + GSH | mitochondria | 2.5.1.18 | GSTO2 or GSTM3 or GSTA4 or GSTA2 or GSTO1 or HPGDS or GSTZ1 or MGST1 or GSTP1 or GSTM1 or MGST3 or GSTT2 or GSTK1 | 9380738
MAR02084 | 4-hydroxyestrone-2-S-glutathione <=> estrone-3,4-quinone + GSH | mitochondria | 2.5.1.18 | GSTO2 or GSTM3 or GSTA4 or GSTA2 or GSTO1 or HPGDS or GSTZ1 or MGST1 or GSTP1 or GSTM1 or MGST3 or GSTT2 or GSTK1 | 9380738, 12119004, 12119004, 12119004, 9380738, 12119004, 9380738, 9380738
MAR02096 | 17beta-estradiol-3,4-quinone + GSH <=> 4-hydroxy-17beta-estradiol-2-S-glutathione | mitochondria | 2.5.1.18 | GSTO2 or GSTM3 or GSTA4 or GSTA2 or GSTO1 or HPGDS or GSTZ1 or MGST1 or GSTP1 or GSTM1 or MGST3 or GSTT2 or GSTK1 | 12119004, 9380738, 9380738, 12119004, 9380738, 12119004, 9380738, 12119004
MAR02107 | 17beta-estradiol-2,3-quinone + GSH <=> 2-hydroxy-17beta-estradiol-4-S-glutathione | mitochondria | 2.5.1.18 | GSTO2 or GSTM3 or GSTA4 or GSTA2 or GSTO1 or HPGDS or GSTZ1 or MGST1 or GSTP1 or GSTM1 or MGST3 or GSTT2 or GSTK1 | 9705753
MAR02111 | 17beta-estradiol-2,3-quinone + GSH <=> 2-hydroxy-17beta-estradiol-1-S-glutathione | mitochondria | 2.5.1.18 | GSTO2 or GSTM3 or GSTA4 or GSTA2 or GSTO1 or HPGDS or GSTZ1 or MGST1 or GSTP1 or GSTM1 or MGST3 or GSTT2 or GSTK1 | 9380738
MAR02070 | 2-hydroxyestrone-1-S-glutathione <=> estrone-2,3-quinone + GSH | endoplasmic reticulum | 2.5.1.18 | GSTO2 or GSTM3 or GSTA4 or GSTA2 or GSTO1 or HPGDS or GSTZ1 or MGST1 or GSTP1 or GSTM1 or MGST3 or GSTT2 or GSTK1 | 9380738, 12119004, 12119004, 12119004, 12119004, 9380738, 9380738, 9380738
MAR02074 | 2-hydroxyestrone-4-S-glutathione <=> estrone-2,3-quinone + GSH | endoplasmic reticulum | 2.5.1.18 | GSTO2 or GSTM3 or GSTA4 or GSTA2 or GSTO1 or HPGDS or GSTZ1 or MGST1 or GSTP1 or GSTM1 or MGST3 or GSTT2 or GSTK1 | 9380738
MAR02085 | 4-hydroxyestrone-2-S-glutathione <=> estrone-3,4-quinone + GSH | endoplasmic reticulum | 2.5.1.18 | GSTO2 or GSTM3 or GSTA4 or GSTA2 or GSTO1 or HPGDS or GSTZ1 or MGST1 or GSTP1 or GSTM1 or MGST3 or GSTT2 or GSTK1 | 9380738, 12119004, 12119004, 12119004, 9380738, 12119004, 9380738, 9380738
MAR02097 | 17beta-estradiol-3,4-quinone + GSH <=> 4-hydroxy-17beta-estradiol-2-S-glutathione | endoplasmic reticulum | 2.5.1.18 | GSTO2 or GSTM3 or GSTA4 or GSTA2 or GSTO1 or HPGDS or GSTZ1 or MGST1 or GSTP1 or GSTM1 or MGST3 or GSTT2 or GSTK1 | 12119004, 9380738, 9380738, 12119004, 9380738, 12119004, 9380738, 12119004
MAR02108 | 17beta-estradiol-2,3-quinone + GSH <=> 2-hydroxy-17beta-estradiol-4-S-glutathione | endoplasmic reticulum | 2.5.1.18 | GSTO2 or GSTM3 or GSTA4 or GSTA2 or GSTO1 or HPGDS or GSTZ1 or MGST1 or GSTP1 or GSTM1 or MGST3 or GSTT2 or GSTK1 | 9705753
MAR02112 | 17beta-estradiol-2,3-quinone + GSH <=> 2-hydroxy-17beta-estradiol-1-S-glutathione | endoplasmic reticulum | 2.5.1.18 | GSTO2 or GSTM3 or GSTA4 or GSTA2 or GSTO1 or HPGDS or GSTZ1 or MGST1 or GSTP1 or GSTM1 or MGST3 or GSTT2 or GSTK1 | 9380738
MAR02071 | 2-hydroxyestrone-1-S-glutathione <=> estrone-2,3-quinone + GSH | peroxisome | 2.5.1.18 | GSTO2 or GSTM3 or GSTA4 or GSTA2 or GSTO1 or HPGDS or GSTZ1 or MGST1 or GSTP1 or GSTM1 or MGST3 or GSTT2 or GSTK1 | 9380738, 12119004, 12119004, 12119004, 12119004, 9380738, 9380738, 9380738
MAR02075 | 2-hydroxyestrone-4-S-glutathione <=> estrone-2,3-quinone + GSH | peroxisome | 2.5.1.18 | GSTO2 or GSTM3 or GSTA4 or GSTA2 or GSTO1 or HPGDS or GSTZ1 or MGST1 or GSTP1 or GSTM1 or MGST3 or GSTT2 or GSTK1 | 9380738
MAR02086 | 4-hydroxyestrone-2-S-glutathione <=> estrone-3,4-quinone + GSH | peroxisome | 2.5.1.18 | GSTO2 or GSTM3 or GSTA4 or GSTA2 or GSTO1 or HPGDS or GSTZ1 or MGST1 or GSTP1 or GSTM1 or MGST3 or GSTT2 or GSTK1 | 9380738, 12119004, 12119004, 12119004, 9380738, 12119004, 9380738, 9380738
MAR02098 | 17beta-estradiol-3,4-quinone + GSH <=> 4-hydroxy-17beta-estradiol-2-S-glutathione | peroxisome | 2.5.1.18 | GSTO2 or GSTM3 or GSTA4 or GSTA2 or GSTO1 or HPGDS or GSTZ1 or MGST1 or GSTP1 or GSTM1 or MGST3 or GSTT2 or GSTK1 | 12119004, 9380738, 9380738, 12119004, 9380738, 12119004, 9380738, 12119004
MAR02109 | 17beta-estradiol-2,3-quinone + GSH <=> 2-hydroxy-17beta-estradiol-4-S-glutathione | peroxisome | 2.5.1.18 | GSTO2 or GSTM3 or GSTA4 or GSTA2 or GSTO1 or HPGDS or GSTZ1 or MGST1 or GSTP1 or GSTM1 or MGST3 or GSTT2 or GSTK1 | 9705753
MAR02113 | 17beta-estradiol-2,3-quinone + GSH <=> 2-hydroxy-17beta-estradiol-1-S-glutathione | peroxisome | 2.5.1.18 | GSTO2 or GSTM3 or GSTA4 or GSTA2 or GSTO1 or HPGDS or GSTZ1 or MGST1 or GSTP1 or GSTM1 or MGST3 or GSTT2 or GSTK1 | 9380738
MAR02089 | 17beta-estradiol-3,4-semiquinone + 2 H2O <=> 4-hydroxy-17beta-estradiol + H2O2 | lysosome | 1.11.1.7, 1.11.1.8, 1.11.2.2 | LPO or PRDX6 or TPO or MPO | -
MAR02091 | 17beta-estradiol-3,4-semiquinone + O2 => 17beta-estradiol-3,4-quinone + O2- | cytosol | - | - | 9380738, 9380738, 9380738
MAR02100 | 17beta-estradiol-2,3-semiquinone + 2 H2O <=> 2-hydroxyestradiol-17beta + H+ + H2O2 | lysosome | 1.11.1.7, 1.11.1.8, 1.11.2.2 | LPO or PRDX6 or TPO or MPO | -
MAR02102 | 17beta-estradiol-2,3-semiquinone + O2 => 17beta-estradiol-2,3-quinone + H+ + O2- | cytosol | - | - | 9380738, 9380738, 9380738

Subsystem: Estrogen metabolism